A KEGG organism pathway
Organism: Acinetobacter baumannii ACICU (Prokaryotes > Bacteria > other Gammaproteobacteria > Acinetobacter) (part 5 of 8)
The steps and any description are KEGG's general ones. This genome's genes are matched to them by orthology.

Reaction sequence 67 (genes listed for only part of it):
4) 1-Deoxy-D-xylulose 5-phosphate + Iminoglycine + Thiocarboxy-[sulfur-carrier protein] <=> 2-[(2R,5Z)-2-Carboxy-4-methylthiazol-5(2H)-ylidene]ethyl phosphate. 1-Deoxy-D-xylulose 5-phosphate + Iminoglycine + Thiocarboxy-[sulfur-carrier protein] <=> 2-[(2R,5Z)-2-Carboxy-4-methylthiazol-5(2H)-ylidene]ethyl phosphate + Sulfur-carrier protein + 2 H2O (R10247, EC 2.8.1.10). Catalysed by thiazole synthase: ACICU_02467.
5) 2-[(2R,5Z)-2-Carboxy-4-methylthiazol-5(2H)-ylidene]ethyl phosphate <=> 2-(2-Carboxy-4-methylthiazol-5-yl)ethyl phosphate. Reaction R09977. No gene is listed for this step.
6) New starting compound: Aminoimidazole ribotide <=> 4-Amino-2-methyl-5-(phosphooxymethyl)pyrimidine. Aminoimidazole ribotide + S-Adenosyl-L-methionine <=> 4-Amino-2-methyl-5-(phosphooxymethyl)pyrimidine + 5'-Deoxyadenosine + L-Methionine + Formate + CO (R03472, EC 4.1.99.17). Catalysed by phosphomethylpyrimidine synthase: ACICU_00274.
7) 4-Amino-2-methyl-5-(phosphooxymethyl)pyrimidine <=> 4-Amino-5-hydroxymethyl-2-methylpyrimidine diphosphate. Reaction R04509 (ACICU_00779), as in step 3 of reaction sequence 40.
8) 4-Amino-5-hydroxymethyl-2-methylpyrimidine diphosphate + 2-(2-Carboxy-4-methylthiazol-5-yl)ethyl phosphate <=> Thiamin monophosphate. 4-Amino-5-hydroxymethyl-2-methylpyrimidine diphosphate + 2-(2-Carboxy-4-methylthiazol-5-yl)ethyl phosphate <=> Thiamin monophosphate + Diphosphate + CO2 (R10712, EC 2.5.1.3). Catalysed by thiamine-phosphate pyrophosphorylase: ACICU_02673.
9) Thiamin monophosphate <=> Thiamin diphosphate. ATP + Thiamin monophosphate <=> ADP + Thiamin diphosphate (R00617, EC 2.7.4.16). Catalysed by thiamine-monophosphate kinase: ACICU_03591.

Reaction sequence 68 (genes listed for only part of it):
1) L-Tyrosine <=> 3-(4-Hydroxyphenyl)pyruvate. L-Tyrosine + 2-Oxoglutarate <=> 3-(4-Hydroxyphenyl)pyruvate + L-Glutamate (R00734, EC 2.6.1.1, 2.6.1.57, 2.6.1.9). Catalysed by aspartate aminotransferase: ACICU_02786; histidinol-phosphate aminotransferase: ACICU_00633; aromatic-amino-acid transaminase: ACICU_00097.
2) 3-(4-Hydroxyphenyl)pyruvate <=> Homogentisate. 3-(4-Hydroxyphenyl)pyruvate + Oxygen <=> Homogentisate + CO2 (R02521, EC 1.13.11.27). Catalysed by 4-hydroxyphenylpyruvate dioxygenase: ACICU_03614.
3) Homogentisate <=> 4-Maleylacetoacetate. Reaction R02519. No gene is listed for this step.
4) 4-Maleylacetoacetate <=> 4-Fumarylacetoacetate (R03181, EC 5.2.1.2). Catalysed by maleylacetoacetate isomerase: ACICU_03611.
5) 4-Fumarylacetoacetate <=> Acetoacetate + Fumarate. Acetoacetate + Fumarate <=> 4-Fumarylacetoacetate + H2O (R01364, EC 3.7.1.2). Catalysed by fumarylacetoacetase: ACICU_03610.

Reaction sequence 69 (genes listed for only part of it):
1) L-Valine <=> 3-Methyl-2-oxobutanoic acid. Reaction R01214 (ACICU_03155), as in step 5 of reaction sequence 6.
2) 3-Methyl-2-oxobutanoic acid <=> 2-Dehydropantoate. 5,10-Methylenetetrahydrofolate + 3-Methyl-2-oxobutanoic acid + H2O <=> Tetrahydrofolate + 2-Dehydropantoate (R01226, EC 2.1.2.11). Catalysed by 3-methyl-2-oxobutanoate hydroxymethyltransferase: ACICU_00589.
3) 2-Dehydropantoate <=> (R)-Pantoate. Reaction R02472. No gene is listed for this step.
4) New starting compound: L-Aspartate <=> beta-Alanine. L-Aspartate <=> beta-Alanine + CO2 (R00489, EC 4.1.1.11). Catalysed by aspartate 1-decarboxylase: ACICU_00784.
5) (R)-Pantoate + beta-Alanine <=> Pantothenate. ATP + (R)-Pantoate + beta-Alanine <=> AMP + Diphosphate + Pantothenate (R02473, EC 6.3.2.1). Catalysed by pantoate--beta-alanine ligase: ACICU_00590.

Reaction sequence 70 (genes listed for only part of it):
1) L-Glutamate <=> 4-Aminobutanoate. Reaction R00261. No gene is listed for this step.
2) 4-Aminobutanoate <=> Succinate semialdehyde. 4-Aminobutanoate + 2-Oxoglutarate <=> Succinate semialdehyde + L-Glutamate (R01648, EC 2.6.1.19). Catalysed by 4-aminobutyrate aminotransferase: ACICU_03477.
3) Succinate semialdehyde <=> Succinate. Succinate semialdehyde + NAD+ + H2O <=> Succinate + NADH + H+ (R00713, EC 1.2.1.16). Catalysed by succinate-semialdehyde dehydrogenase / glutarate-semialdehyde dehydrogenase: ACICU_00806, ACICU_01368, ACICU_01369, ACICU_03476. Alternatively: Succinate semialdehyde + NADP+ + H2O <=> Succinate + NADPH + H+ (R00714, EC 1.2.1.16, 1.2.1.79). Catalysed by succinate-semialdehyde dehydrogenase / glutarate-semialdehyde dehydrogenase: ACICU_00806, ACICU_01368, ACICU_01369, ACICU_03476.

Reaction sequence 71 (genes listed for only part of it):
1) L-Methionine <=> S-Adenosyl-L-methionine. Orthophosphate + Diphosphate + S-Adenosyl-L-methionine <=> ATP + L-Methionine + H2O (R00177, EC 2.5.1.6). Catalysed by S-adenosylmethionine synthetase: ACICU_01564.
2) S-Adenosyl-L-methionine <=> S-Adenosyl-L-homocysteine. S-Adenosyl-L-methionine + DNA cytosine <=> S-Adenosyl-L-homocysteine + 5-Methylcytosine in DNA (R04858, EC 2.1.1.37). Catalysed by DNA (cytosine-5)-methyltransferase 1: ACICU_02210.
3) S-Adenosyl-L-homocysteine <=> L-Homocysteine. S-Adenosyl-L-homocysteine + H2O <=> Adenosine + L-Homocysteine (R00192, EC 3.13.2.1). Catalysed by adenosylhomocysteinase: ACICU_02536.
4) L-Serine + L-Homocysteine <=> L-Cystathionine. Reaction R01290. No gene is listed for this step.

Reaction sequence 72 (genes listed for only part of it):
1) Tetrahydrofolate <=> 5,10-Methylenetetrahydrofolate. 5,10-Methylenetetrahydrofolate + Glycine + H2O <=> Tetrahydrofolate + L-Serine (R00945, EC 2.1.2.1). Catalysed by glycine hydroxymethyltransferase: ACICU_02507.
2) 5,10-Methylenetetrahydrofolate <=> 5,10-Methenyltetrahydrofolate. 5,10-Methylenetetrahydrofolate + NADP+ <=> 5,10-Methenyltetrahydrofolate + NADPH (R01220, EC 1.5.1.5). Catalysed by methylenetetrahydrofolate dehydrogenase (NADP+) / methenyltetrahydrofolate cyclohydrolase: ACICU_02919.
3) 5,10-Methenyltetrahydrofolate <=> 10-Formyltetrahydrofolate. 5,10-Methenyltetrahydrofolate + H2O <=> 10-Formyltetrahydrofolate + H+ (R01655, EC 3.5.4.9). Catalysed by methylenetetrahydrofolate dehydrogenase (NADP+) / methenyltetrahydrofolate cyclohydrolase: ACICU_02919.
4) 10-Formyltetrahydrofolate <=> Tetrahydrofolate. Reaction R00943. No gene is listed for this step.

Reaction sequence 73 (genes listed for only part of it):
1) beta-D-Glucose 6-phosphate <=> D-Glucono-1,5-lactone 6-phosphate. Reaction R02736. No gene is listed for this step.
2) D-Glucono-1,5-lactone 6-phosphate <=> 6-Phospho-D-gluconate. Reaction R02035 (ACICU_02244), as in step 2 of reaction sequence 59.
3) 6-Phospho-D-gluconate <=> 2-Dehydro-3-deoxy-6-phospho-D-gluconate. 6-Phospho-D-gluconate <=> 2-Dehydro-3-deoxy-6-phospho-D-gluconate + H2O (R02036, EC 4.2.1.12). Catalysed by phosphogluconate dehydratase: ACICU_00494.
4) 2-Dehydro-3-deoxy-6-phospho-D-gluconate <=> D-Glyceraldehyde 3-phosphate + Pyruvate (R05605, EC 4.1.2.14). Catalysed by 2-dehydro-3-deoxyphosphogluconate aldolase / (4S)-4-hydroxy-2-oxoglutarate aldolase: ACICU_00495.

Reaction sequence 74 (genes listed for only part of it):
1) Sulfate <=> Adenylyl sulfate. ATP + Sulfate <=> Diphosphate + Adenylyl sulfate (R00529, EC 2.7.7.4). Catalysed by sulfate adenylyltransferase subunit 1: ACICU_00962; sulfate adenylyltransferase subunit 2: ACICU_00961.
2) Adenylyl sulfate <=> 3'-Phosphoadenylyl sulfate. Reaction R00509. No gene is listed for this step.
3) 3'-Phosphoadenylyl sulfate <=> Sulfite. Thioredoxin + 3'-Phosphoadenylyl sulfate <=> Thioredoxin disulfide + Sulfite + Adenosine 3',5'-bisphosphate (R02021, EC 1.8.4.8). Catalysed by phosphoadenosine phosphosulfate reductase: ACICU_03025.
4) Sulfite <=> Hydrogen sulfide. Hydrogen sulfide + 3 NADP+ + 3 H2O <=> Sulfite + 3 NADPH + 3 H+ (R00858, EC 1.8.1.2). Catalysed by sulfite reductase (NADPH) flavoprotein alpha-component: ACICU_03051; sulfite reductase (NADPH) hemoprotein beta-component: ACICU_03095.

Reaction sequence 75 (genes listed for only part of it):
1) Pyruvate <=> (R)-2-Methylmalate. Reaction R07399. No gene is listed for this step.
2) (R)-2-Methylmalate <=> 2-Methylmaleate. (R)-2-Methylmalate <=> 2-Methylmaleate + H2O (R03896, EC 4.2.1.35). Catalysed by 3-isopropylmalate/(R)-2-methylmalate dehydratase large subunit: ACICU_00425; 3-isopropylmalate/(R)-2-methylmalate dehydratase small subunit: ACICU_00426.
3) 2-Methylmaleate <=> D-erythro-3-Methylmalate. 2-Methylmaleate + H2O <=> D-erythro-3-Methylmalate (R03898, EC 4.2.1.35). Catalysed by 3-isopropylmalate/(R)-2-methylmalate dehydratase large subunit: ACICU_00425; 3-isopropylmalate/(R)-2-methylmalate dehydratase small subunit: ACICU_00426.
4) D-erythro-3-Methylmalate <=> 2-Oxobutanoate. 2-Oxobutanoate + CO2 + NADH + H+ <=> D-erythro-3-Methylmalate + NAD+ (R00994, EC 1.1.1.85). Catalysed by 3-isopropylmalate dehydrogenase: ACICU_00428.

Reaction sequence 76:
1) Nitrate <=> Nitrite. Nitrite + Acceptor + H2O <=> Nitrate + Reduced acceptor (R00798, EC 1.7.99.-). Catalysed by assimilatory nitrate reductase catalytic subunit: ACICU_02128.
2) Nitrite <=> Ammonia. Ammonia + 3 NAD+ + 2 H2O <=> Nitrite + 3 NADH + 3 H+ (R00787, EC 1.7.1.15, 1.7.1.4). Catalysed by nitrite reductase (NADH) large subunit: ACICU_02130; nitrite reductase [NAD(P)H] large subunit: ACICU_02129. Alternatively: Ammonia + 3 NADP+ + 2 H2O <=> Nitrite + 3 NADPH + 3 H+ (R00789, EC 1.7.1.4). Catalysed by nitrite reductase [NAD(P)H] large subunit: ACICU_02129.

Reaction sequence 77 (genes listed for only part of it):
1) Acetyl-CoA <=> Malonyl-CoA. ATP + Acetyl-CoA + HCO3- <=> ADP + Orthophosphate + Malonyl-CoA (R00742, EC 6.4.1.2). Catalysed by acetyl-CoA carboxylase, biotin carboxylase subunit: ACICU_02137; acetyl-CoA carboxylase carboxyl transferase subunit alpha: ACICU_00612; acetyl-CoA carboxylase carboxyl transferase subunit beta: ACICU_03116; acetyl-CoA carboxylase biotin carboxyl carrier protein: ACICU_02136; acetyl-CoA/propionyl-CoA/long-chain acyl-CoA carboxylase, biotin carboxylase, biotin carboxyl carrier protein: ACICU_01271.
2) Malonyl-CoA <=> Malonyl-[acyl-carrier protein]. Malonyl-CoA + Acyl-carrier protein <=> CoA + Malonyl-[acyl-carrier protein] (R01626, EC 2.3.1.39). Catalysed by [acyl-carrier-protein] S-malonyltransferase: ACICU_00775.
3) From the substrate of step 1: Acetyl-CoA <=> Acetyl-[acyl-carrier protein]. Reaction R01624. No gene is listed for this step.
4) Acetyl-[acyl-carrier protein] + Malonyl-[acyl-carrier protein] <=> Acetoacetyl-[acp]. Reaction R04355 (ACICU_00109, ACICU_00531, ACICU_00813, ACICU_00534), as in step 1 of reaction sequence 1.

Reaction sequence 78 (genes listed for only part of it):
1) L-Methionine <=> S-Adenosyl-L-methionine. Reaction R00177 (ACICU_01564), as in step 1 of reaction sequence 71.
2) S-Adenosyl-L-methionine <=> S-Adenosyl-L-homocysteine (R10404, EC 2.1.1.-). Catalysed by putative AdoMet-dependent methyltransferase: ACICU_p0033.
3) S-Adenosyl-L-homocysteine <=> S-Ribosyl-L-homocysteine. S-Adenosyl-L-homocysteine + H2O <=> S-Ribosyl-L-homocysteine + Adenine (R00194, EC 3.2.2.9). Catalysed by adenosylhomocysteine nucleosidase: ACICU_00045, ACICU_00740.
4) S-Ribosyl-L-homocysteine <=> L-Homocysteine. Reaction R01291. No gene is listed for this step.
5) L-Homocysteine <=> L-Cystathionine. Reaction R10305. No gene is listed for this step.
6) L-Cystathionine <=> L-Cysteine. Reaction R01001. No gene is listed for this step.

Reaction sequence 79 (genes listed for only part of it):
1) UDP-N-acetyl-alpha-D-glucosamine <=> UDP-2-acetamido-2,6-dideoxy-beta-L-arabino-hexos-4-ulose. UDP-N-acetyl-alpha-D-glucosamine <=> UDP-2-acetamido-2,6-dideoxy-beta-L-arabino-hexos-4-ulose + H2O (R09697, EC 4.2.1.115). Catalysed by UDP-N-acetylglucosamine 4,6-dehydratase: ACICU_00075.
2) UDP-2-acetamido-2,6-dideoxy-beta-L-arabino-hexos-4-ulose <=> UDP-4-amino-4,6-dideoxy-N-acetyl-beta-L-altrosamine. Reaction R09825. No gene is listed for this step.
3) UDP-4-amino-4,6-dideoxy-N-acetyl-beta-L-altrosamine <=> UDP-2,4-bis(acetamido)-2,4,6-trideoxy-beta-L-altropyranose. Reaction R09842. No gene is listed for this step.
4) UDP-2,4-bis(acetamido)-2,4,6-trideoxy-beta-L-altropyranose <=> 2,4-Bis(acetamido)-2,4,6-trideoxy-beta-L-altropyranose. UDP-2,4-bis(acetamido)-2,4,6-trideoxy-beta-L-altropyranose + H2O <=> 2,4-Bis(acetamido)-2,4,6-trideoxy-beta-L-altropyranose + UDP (R09834, EC 3.6.1.57). Catalysed by UDP-2,4-diacetamido-2,4,6-trideoxy-beta-L-altropyranose hydrolase: ACICU_00078.
5) 2,4-Bis(acetamido)-2,4,6-trideoxy-beta-L-altropyranose <=> Pseudaminic acid. Reaction R09841. No gene is listed for this step.
6) Pseudaminic acid <=> CMP-pseudaminic acid. Pseudaminic acid + CTP <=> CMP-pseudaminic acid + Diphosphate (R09843, EC 2.7.7.81). Catalysed by pseudaminic acid cytidylyltransferase: ACICU_00077.

Reaction sequence 80 (genes listed for only part of it):
1) Dimethylallyl diphosphate + Isopentenyl diphosphate <=> Geranyl diphosphate. Dimethylallyl diphosphate + Isopentenyl diphosphate <=> Diphosphate + Geranyl diphosphate (R01658, EC 2.5.1.1). Catalysed by farnesyl diphosphate synthase: ACICU_03012.
2) Geranyl diphosphate + Isopentenyl diphosphate <=> trans,trans-Farnesyl diphosphate. Geranyl diphosphate + Isopentenyl diphosphate <=> Diphosphate + trans,trans-Farnesyl diphosphate (R02003, EC 2.5.1.10). Catalysed by farnesyl diphosphate synthase: ACICU_03012.
3) trans,trans-Farnesyl diphosphate + Isopentenyl diphosphate <=> Geranylgeranyl diphosphate. Reaction R02061. No gene is listed for this step.

Reaction sequence 81 (genes listed for only part of it):
1) Putrescine <=> gamma-L-Glutamylputrescine. ATP + L-Glutamate + Putrescine <=> ADP + Orthophosphate + gamma-L-Glutamylputrescine (R07414, EC 6.3.1.11). Catalysed by gamma-glutamylputrescine synthase: ACICU_02336.
2) gamma-L-Glutamylputrescine <=> gamma-Glutamyl-gamma-aminobutyraldehyde. gamma-L-Glutamylputrescine + H2O + Oxygen <=> gamma-Glutamyl-gamma-aminobutyraldehyde + Ammonia + Hydrogen peroxide (R07415, EC 1.4.3.-). Catalysed by gamma-glutamylputrescine oxidase: ACICU_01128.
3) gamma-Glutamyl-gamma-aminobutyraldehyde <=> 4-(L-gamma-Glutamylamino)butanoate. Reaction R07417 or R07418. No gene is listed for this step.
4) 4-(L-gamma-Glutamylamino)butanoate <=> 4-Aminobutanoate. Reaction R07419. No gene is listed for this step.

Reaction sequence 82 (genes listed for only part of it):
1) Triacylglycerol <=> 1,2-Diacyl-sn-glycerol. Triacylglycerol + H2O <=> 1,2-Diacyl-sn-glycerol + Fatty acid (R02250, EC 3.1.1.3). Catalysed by triacylglycerol lipase: ACICU_03359.
2) 1,2-Diacyl-sn-glycerol <=> 1-Acylglycerol. 1,2-Diacyl-sn-glycerol + H2O <=> 1-Acylglycerol + Fatty acid (R02687, EC 3.1.1.3). Catalysed by triacylglycerol lipase: ACICU_03359.
3) 1-Acylglycerol <=> Glycerol. Reaction R01351. No gene is listed for this step.

Reaction sequence 83 (genes listed for only part of it):
1) alpha-D-Glucose <=> alpha-D-Glucose 6-phosphate. Reaction R01786 or R02189. No gene is listed for this step.
2) alpha-D-Glucose 6-phosphate <=> D-Glucose 1-phosphate. D-Glucose 1-phosphate <=> alpha-D-Glucose 6-phosphate (R00959, EC 5.4.2.2). Catalysed by phosphomannomutase / phosphoglucomutase: ACICU_00838.
3) D-Glucose 1-phosphate <=> UDP-glucose. UTP + D-Glucose 1-phosphate <=> Diphosphate + UDP-glucose (R00289, EC 2.7.7.9). Catalysed by UTP--glucose-1-phosphate uridylyltransferase: ACICU_00088.

Reaction sequence 84 (genes listed for only part of it):
1) D-Galactose <=> alpha-D-Galactose (R10619, EC 5.1.3.3). Catalysed by aldose 1-epimerase: ACICU_00926.
2) alpha-D-Galactose <=> alpha-D-Galactose 1-phosphate. Reaction R01092. No gene is listed for this step.
3) alpha-D-Galactose 1-phosphate + UDP-glucose <=> UDP-alpha-D-galactose + D-Glucose 1-phosphate. Reaction R00955. No gene is listed for this step.
4) UDP-alpha-D-galactose <=> UDP-glucose. UDP-glucose <=> UDP-alpha-D-galactose (R00291, EC 5.1.3.2). Catalysed by UDP-glucose 4-epimerase: ACICU_00091, ACICU_02113.

Reaction sequence 85 (genes listed for only part of it):
1) UDP-N-acetyl-alpha-D-glucosamine <=> UDP-N-acetyl-2-amino-2-deoxy-D-glucuronate. UDP-N-acetyl-alpha-D-glucosamine + 2 NAD+ + H2O <=> UDP-N-acetyl-2-amino-2-deoxy-D-glucuronate + 2 NADH + 2 H+ (R00421, EC 1.1.1.136). Catalysed by UDP-N-acetyl-D-glucosamine/UDP-N-acetyl-D-galactosamine dehydrogenase: ACICU_00074.
2) UDP-N-acetyl-2-amino-2-deoxy-D-glucuronate <=> UDP-N-acetyl-D-galactosaminuronic acid. Reaction R08706. No gene is listed for this step.
3) From the substrate of step 1: UDP-N-acetyl-alpha-D-glucosamine <=> UDP-N-acetyl-D-galactosamine. Reaction R00418. No gene is listed for this step.
4) UDP-N-acetyl-D-galactosamine <=> UDP-N-acetyl-D-galactosaminuronic acid. UDP-N-acetyl-D-galactosamine + 2 NAD+ + H2O <=> UDP-N-acetyl-D-galactosaminuronic acid + 2 NADH + 2 H+ (R06894, EC 1.1.1.-). Catalysed by UDP-N-acetyl-D-glucosamine/UDP-N-acetyl-D-galactosamine dehydrogenase: ACICU_00074.

Reaction sequence 86 (genes listed for only part of it):
1) S,S-Dimethyl-beta-propiothetin <=> 3-(Methylthio)propanoate. Reaction R10333. No gene is listed for this step.
2) 3-(Methylthio)propanoate <=> 3-(Methylthio)propanoyl-CoA. ATP + 3-(Methylthio)propanoate + CoA <=> AMP + Diphosphate + 3-(Methylthio)propanoyl-CoA (R10820, EC 6.2.1.44). Catalysed by 3-(methylthio)propionyl---CoA ligase: ACICU_00594, ACICU_01941.
3) 3-(Methylthio)propanoyl-CoA <=> 3-(Methylthio)acryloyl-CoA. 3-(Methylthio)propanoyl-CoA + Acceptor <=> 3-(Methylthio)acryloyl-CoA + Reduced acceptor (R11130, EC 1.3.99.41). Catalysed by 3-(methylsulfanyl)propanoyl-CoA dehydrogenase: ACICU_03133, ACICU_03134, ACICU_03312.
4) 3-(Methylthio)acryloyl-CoA <=> Methanethiol + Acetaldehyde. Reaction R10936. No gene is listed for this step.

Further reactions:
  3-Oxopropanoate <=> 3-Hydroxypropanoate. 3-Hydroxypropanoate + NADP+ <=> 3-Oxopropanoate + NADPH + H+ (R09289, EC 1.1.1.-). Catalysed by 3-hydroxy acid dehydrogenase / malonic semialdehyde reductase: ACICU_02790.
  3-Hydroxypropionyl-CoA <=> Propenoyl-CoA. 3-Hydroxypropionyl-CoA <=> Propenoyl-CoA + H2O (R03045, EC 4.2.1.17). Catalysed by enoyl-CoA hydratase: ACICU_00133, ACICU_01341, ACICU_01394; 3-hydroxyacyl-CoA dehydrogenase / enoyl-CoA hydratase / 3-hydroxybutyryl-CoA epimerase: ACICU_03101; 3-hydroxyacyl-CoA dehydrogenase / enoyl-CoA hydratase / 3-hydroxybutyryl-CoA epimerase / enoyl-CoA isomerase: ACICU_00322.
  Propanoyl-CoA <=> (S)-Methylmalonyl-CoA. ATP + Propanoyl-CoA + HCO3- <=> ADP + Orthophosphate + (S)-Methylmalonyl-CoA (R01859, EC 6.4.1.3). Catalysed by acetyl-CoA/propionyl-CoA/long-chain acyl-CoA carboxylase, biotin carboxylase, biotin carboxyl carrier protein: ACICU_01271.
  3-Oxo-OPC8-CoA <=> OPC6-CoA. OPC6-CoA + Acetyl-CoA <=> CoA + 3-Oxo-OPC8-CoA (R07891, EC 2.3.1.16). Catalysed by acetyl-CoA acyltransferase: ACICU_00321.
  3-Oxo-OPC6-CoA <=> OPC4-CoA. OPC4-CoA + Acetyl-CoA <=> CoA + 3-Oxo-OPC6-CoA (R07895, EC 2.3.1.16). Catalysed by acetyl-CoA acyltransferase: ACICU_00321.
  3-Oxo-OPC4-CoA <=> (+)-7-Isojasmonic acid CoA. (+)-7-Isojasmonic acid CoA + Acetyl-CoA <=> CoA + 3-Oxo-OPC4-CoA (R07899, EC 2.3.1.16). Catalysed by acetyl-CoA acyltransferase: ACICU_00321.
  2-Oxoglutarate <=> L-Glutamate. L-Glutamate + NADP+ + H2O <=> 2-Oxoglutarate + Ammonia + NADPH + H+ (R00248, EC 1.4.1.13, 1.4.1.3, 1.4.1.4). Catalysed by glutamate dehydrogenase (NAD(P)+): ACICU_03335; glutamate dehydrogenase (NADP+): ACICU_00988; glutamate synthase (NADPH) large chain: ACICU_03386; glutamate synthase (NADPH) small chain: ACICU_03385.
  D-Erythrose 4-phosphate + Glycerone phosphate <=> Sedoheptulose 1,7-bisphosphate. Sedoheptulose 1,7-bisphosphate <=> Glycerone phosphate + D-Erythrose 4-phosphate (R01829, EC 4.1.2.13). Catalysed by fructose-bisphosphate aldolase, class II: ACICU_01592.
  5'-Methylthioadenosine <=> 5-Methylthio-D-ribose. 5'-Methylthioadenosine + H2O <=> Adenine + 5-Methylthio-D-ribose (R01401, EC 3.2.2.9). Catalysed by adenosylhomocysteine nucleosidase: ACICU_00045, ACICU_00740.
  5'-Methylthioadenosine <=> S-Methyl-5-thio-D-ribose 1-phosphate. 5'-Methylthioadenosine + Orthophosphate <=> Adenine + S-Methyl-5-thio-D-ribose 1-phosphate (R01402, EC 2.4.2.28). Catalysed by purine-nucleoside/S-methyl-5'-thioadenosine phosphorylase / adenosine deaminase: ACICU_00795.
  4-Methylthio-2-oxobutanoic acid <=> L-Methionine. 4-Methylthio-2-oxobutanoic acid + L-Glutamate <=> L-Methionine + 2-Oxoglutarate (R07396, EC 2.6.1.57). Catalysed by aromatic-amino-acid transaminase: ACICU_00097.
  5-Oxopentanoate <=> Glutarate. 5-Oxopentanoate + NAD+ + H2O <=> Glutarate + NADH + H+ (R02401, EC 1.2.1.20). Catalysed by succinate-semialdehyde dehydrogenase / glutarate-semialdehyde dehydrogenase: ACICU_00806, ACICU_01368, ACICU_01369, ACICU_03476.
  Glutarate <=> Glutaryl-CoA. Glutarate + Succinyl-CoA <=> Glutaryl-CoA + Succinate (R13035, EC 2.8.3.-). Catalysed by glutaryl-CoA transferase: ACICU_00664, ACICU_01384.
  Glutaryl-CoA <=> Crotonoyl-CoA. Glutaryl-CoA + Electron-transferring flavoprotein <=> Crotonoyl-CoA + Reduced electron-transferring flavoprotein + CO2 (R02488, EC 1.3.8.6). Catalysed by glutaryl-CoA dehydrogenase: ACICU_00662.
  Chorismate <=> Isochorismate (R01717, EC 5.4.4.2). Catalysed by isochorismate synthase: basJ (ACICU_02570).
  L-Lysine <=> D-Lysine (R00460, EC 5.1.1.10). Catalysed by amino-acid racemase: ACICU_02402.
  Hydroxypyruvate <=> D-Glycerate. D-Glycerate + NAD+ <=> Hydroxypyruvate + NADH + H+ (R01388, EC 1.1.1.81). Catalysed by glyoxylate/hydroxypyruvate/2-ketogluconate reductase: ACICU_02449.
  D-Glycerate <=> 2-Phospho-D-glycerate. D-Glycerate + ATP <=> 2-Phospho-D-glycerate + ADP (R08572, EC 2.7.1.165). Catalysed by glycerate 2-kinase: ACICU_02886.
  2-Phosphoglycolate <=> Glycolate. 2-Phosphoglycolate + H2O <=> Glycolate + Orthophosphate (R01334, EC 3.1.3.18). Catalysed by phosphoglycolate phosphatase: ACICU_00294, ACICU_00412, ACICU_00780, ACICU_03596.
  Hydroxypyruvate <=> D-Glycerate. D-Glycerate + NADP+ <=> Hydroxypyruvate + NADPH + H+ (R01392, EC 1.1.1.79, 1.1.1.81). Catalysed by glyoxylate/hydroxypyruvate/2-ketogluconate reductase: ACICU_02449.
  Glycine <=> Ammonia. Glycine + Tetrahydrofolate + NAD+ <=> 5,10-Methylenetetrahydrofolate + Ammonia + CO2 + NADH + H+ (R01221, EC 1.4.1.27). Catalysed by dihydrolipoyl dehydrogenase: ACICU_01738, ACICU_02953, ACICU_03185; glycine cleavage system H protein: ACICU_01578.
  Uridine <=> alpha-D-Ribose 1-phosphate. Uridine + Orthophosphate <=> Uracil + alpha-D-Ribose 1-phosphate (R01876, EC 2.4.2.2). Catalysed by purine/pyrimidine-nucleoside phosphorylase: ACICU_00339.
  Demethylmenaquinol <=> Menaquinol. Demethylmenaquinol + S-Adenosyl-L-methionine <=> Menaquinol + S-Adenosyl-L-homocysteine (R09736, EC 2.1.1.163). Catalysed by demethylmenaquinone methyltransferase / 2-methoxy-6-polyprenyl-1,4-benzoquinol methylase: ACICU_00364.
  UDP-glucose <=> UDP-glucuronate. UDP-glucose + H2O + 2 NAD+ <=> UDP-glucuronate + 2 NADH + 2 H+ (R00286, EC 1.1.1.22). Catalysed by UDPglucose 6-dehydrogenase: ACICU_00089.
  trans-Cinnamate <=> cis-3-(3-Carboxyethenyl)-3,5-cyclohexadiene-1,2-diol. trans-Cinnamate + Oxygen + NADH + H+ <=> cis-3-(3-Carboxyethenyl)-3,5-cyclohexadiene-1,2-diol + NAD+ (R06783, EC 1.14.12.19). Catalysed by 3-phenylpropionate/trans-cinnamate dioxygenase ferredoxin reductase component: ACICU_00912.
  Coproporphyrin III <=> Fe-coproporphyrin III. Fe-coproporphyrin III + 2 H+ <=> Coproporphyrin III + Fe2+ (R11329, EC 4.99.1.9). Catalysed by protoporphyrin/coproporphyrin ferrochelatase: ACICU_00392.
  L-Formylkynurenine <=> L-Kynurenine. L-Formylkynurenine + H2O <=> Formate + L-Kynurenine (R01959, EC 3.5.1.9). Catalysed by arylformamidase: ACICU_02074.
  3-Hydroxy-L-kynurenine <=> 3-Hydroxyanthranilate. 3-Hydroxy-L-kynurenine + H2O <=> 3-Hydroxyanthranilate + L-Alanine (R02668, EC 3.7.1.3). Catalysed by kynureninase: ACICU_02077.
  D-Mannose 6-phosphate <=> D-Mannose 1-phosphate (R01818, EC 5.4.2.8). Catalysed by phosphomannomutase: ACICU_00092; phosphomannomutase / phosphoglucomutase: ACICU_00838.
  Oxaloacetate <=> L-Aspartate. L-Aspartate + 2-Oxoglutarate <=> Oxaloacetate + L-Glutamate (R00355, EC 2.6.1.1). Catalysed by aspartate aminotransferase: ACICU_02786.
  Pyruvate <=> L-Alanine. L-Alanine + 2-Oxoglutarate <=> Pyruvate + L-Glutamate (R00258, EC 2.6.1.2). Catalysed by alanine-synthesizing transaminase: ACICU_01506.
  Anthraniloyl-CoA <=> 2-Methylquinolin-4-ol. Anthraniloyl-CoA + 2 Malonyl-CoA <=> 2-Methylquinolin-4-ol + 3 CO2 + 3 CoA (R12049, EC 2.3.1.-). Catalysed by acyl carrier protein: ACICU_00519, ACICU_00520, ACICU_00777.
  Indoleglycerol phosphate <=> Indole. Indoleglycerol phosphate <=> Indole + D-Glyceraldehyde 3-phosphate (R02340, EC 4.2.1.20). Catalysed by tryptophan synthase alpha chain: ACICU_03117; tryptophan synthase beta chain: ACICU_01728, ACICU_03122.
  Acetate <=> Acetyl-CoA. ATP + Acetate + CoA <=> AMP + Diphosphate + Acetyl-CoA (R00235, EC 6.2.1.1). Catalysed by acetyl-CoA synthetase: ACICU_00131, ACICU_02347, ACICU_03505.
  5,10-Methylenetetrahydrofolate <=> 5-Methyltetrahydrofolate. 5-Methyltetrahydrofolate + NAD+ <=> 5,10-Methylenetetrahydrofolate + NADH + H+ (R07168, EC 1.5.1.54). Catalysed by methylenetetrahydrofolate reductase (NADH): ACICU_01865, ACICU_02537.
  D-Glyceraldehyde 3-phosphate <=> 3-Phospho-D-glycerate. D-Glyceraldehyde 3-phosphate + NADP+ + H2O <=> 3-Phospho-D-glycerate + NADPH + H+ (R01058, EC 1.2.1.9). Catalysed by glyceraldehyde-3-phosphate dehydrogenase (NADP+): ACICU_00498.
  2-[(2-Aminoethylcarbamoyl)methyl]-2-hydroxybutanedioate <=> 2-[(L-Alanin-3-ylcarbamoyl)methyl]-3-(2-aminoethylcarbamoyl)-2-hydroxypropanoate. ATP + 2-[(2-Aminoethylcarbamoyl)methyl]-2-hydroxybutanedioate + L-2,3-Diaminopropanoate <=> AMP + Diphosphate + 2-[(L-Alanin-3-ylcarbamoyl)methyl]-3-(2-aminoethylcarbamoyl)-2-hydroxypropanoate (R12311, EC 6.3.2.55). Catalysed by 2-[(L-alanin-3-ylcarbamoyl)methyl]-3-(2-aminoethylcarbamoyl)-2-hydroxypropanoate/diaminobutyryl-citryl-ethanolamine synthase: ACICU_01675.
  2-[(L-Alanin-3-ylcarbamoyl)methyl]-3-(2-aminoethylcarbamoyl)-2-hydroxypropanoate <=> Staphyloferrin B. ATP + 2-[(L-Alanin-3-ylcarbamoyl)methyl]-3-(2-aminoethylcarbamoyl)-2-hydroxypropanoate + 2-Oxoglutarate <=> AMP + Diphosphate + Staphyloferrin B (R12312, EC 6.3.2.56). Catalysed by staphyloferrin B/achromobactin synthase: ACICU_01676.
  Thiamin monophosphate <=> Thiamine. Thiamin monophosphate + H2O <=> Thiamine + Orthophosphate (R02135, EC 3.1.3.100). Catalysed by ribosome biogenesis GTPase / thiamine phosphate phosphatase: ACICU_00540.
  2-trans,6-trans-Farnesal <=> Farnesoic acid. 2-trans,6-trans-Farnesal + NAD+ + H2O <=> Farnesoic acid + NADH + H+ (R08146, EC 1.2.1.3). Catalysed by aldehyde dehydrogenase (NAD+): ACICU_02609.
  L-Threonine <=> 2-Oxobutanoate. L-Threonine <=> 2-Oxobutanoate + Ammonia (R00996, EC 4.3.1.19). Catalysed by threonine dehydratase: ACICU_02027, ACICU_03042.
  7,8-Dihydroneopterin 3'-triphosphate <=> 6-Pyruvoyltetrahydropterin. 7,8-Dihydroneopterin 3'-triphosphate <=> 6-Pyruvoyltetrahydropterin + Triphosphate (R04286, EC 4.2.3.12). Catalysed by 6-pyruvoyltetrahydropterin/6-carboxytetrahydropterin synthase: ACICU_01613.
  Ammonia <=> L-Glutamine. ATP + L-Glutamate + Ammonia <=> ADP + Orthophosphate + L-Glutamine (R00253, EC 6.3.1.2). Catalysed by glutamine synthetase: ACICU_02550.
  Very-long-chain acyl-CoA <=> Very-long-chain alpha-carboxyacyl-CoA. ATP + Very-long-chain acyl-CoA + HCO3- <=> ADP + Orthophosphate + Very-long-chain alpha-carboxyacyl-CoA (R13256, EC 6.4.1.-). Catalysed by acetyl-CoA/propionyl-CoA/long-chain acyl-CoA carboxylase, biotin carboxylase, biotin carboxyl carrier protein: ACICU_01271.
  (2R)-3-Sulfolactate <=> 3-Sulfopyruvate. (2R)-3-Sulfolactate + NAD+ <=> 3-Sulfopyruvate + NADH + H+ (R07136, EC 1.1.1.37). Catalysed by malate dehydrogenase: ACICU_03222.
  L-Aspartate 4-semialdehyde <=> L-2,4-Diaminobutanoate. L-Glutamate + L-Aspartate 4-semialdehyde <=> 2-Oxoglutarate + L-2,4-Diaminobutanoate (R06977, EC 2.6.1.76). Catalysed by diaminobutyrate-2-oxoglutarate transaminase: ACICU_02660.
  Propanoyl-CoA <=> Propenoyl-CoA. Electron-transferring flavoprotein + Propanoyl-CoA <=> Reduced electron-transferring flavoprotein + Propenoyl-CoA (R04432, EC 1.3.8.1). Catalysed by butyryl-CoA dehydrogenase: ACICU_00132.
  3-Oxopropanoate <=> Acetyl-CoA. 3-Oxopropanoate + CoA + NAD+ <=> Acetyl-CoA + CO2 + NADH + H+ (R00705, EC 1.2.1.18, 1.2.1.27). Catalysed by malonate-semialdehyde dehydrogenase (acetylating) / methylmalonate-semialdehyde dehydrogenase: ACICU_00129, ACICU_02438, ACICU_02615.
  3-Oxopropanoate <=> Acetyl-CoA. 3-Oxopropanoate + CoA + NADP+ <=> Acetyl-CoA + CO2 + NADPH + H+ (R00706, EC 1.2.1.18). Catalysed by malonate-semialdehyde dehydrogenase (acetylating) / methylmalonate-semialdehyde dehydrogenase: ACICU_00129, ACICU_02438, ACICU_02615.
  Reduced FMN <=> FMN. Reduced FMN + NAD+ <=> FMN + NADH + H+ (R05705, EC 1.5.1.36). Catalysed by flavin-dependent trigonelline monooxygenase, reductase component: ACICU_01362; 4-hydroxyphenylacetate 3-hydroxylase, reductase component: ACICU_01968.
  5-Carboxymethyl-2-hydroxymuconate <=> 5-Carboxy-2-oxohept-3-enedioate (R04379, EC 5.3.3.10). Catalysed by 5-carboxymethyl-2-hydroxymuconate isomerase: ACICU_02293.

The pathway described above: Metabolic pathways - Acinetobacter baumannii ACICU
KEGG pathway abc01100
